# Metabolic pathways - Pseudoalteromonas distincta (part 1 of 8)
KEGG pathway pdv01100
Organism: Pseudoalteromonas distincta (Prokaryotes > Bacteria > other Gammaproteobacteria > Pseudoalteromonas)
Genes are placed on KEGG's reference pathway by orthology. The organism may not use every step.
Class: Pathway map

[Fatty acid biosynthesis, elongation (module M00083, complete in this genome)]
Step 1: Acetyl-[acyl-carrier protein] + Malonyl-[acyl-carrier protein] <=> Acetoacetyl-[acp]. Acetyl-[acyl-carrier protein] + Malonyl-[acyl-carrier protein] <=> Acetoacetyl-[acp] + CO2 + Acyl-carrier protein (R04355, EC 2.3.1.179, 2.3.1.41). Catalysed by 3-oxoacyl-[acyl-carrier-protein] synthase I: fabB (FFU37_10385); 3-oxoacyl-[acyl-carrier-protein] synthase II: fabF (FFU37_05330).
Step 2: Acetoacetyl-[acp] <=> (3R)-3-Hydroxybutanoyl-[acyl-carrier protein]. (3R)-3-Hydroxybutanoyl-[acyl-carrier protein] + NADP+ <=> Acetoacetyl-[acp] + NADPH + H+ (R04533, EC 1.1.1.100). Catalysed by 3-oxoacyl-[acyl-carrier protein] reductase: fabG (FFU37_05320), FFU37_06505.
Step 3: (3R)-3-Hydroxybutanoyl-[acyl-carrier protein] <=> But-2-enoyl-[acyl-carrier protein]. (3R)-3-Hydroxybutanoyl-[acyl-carrier protein] <=> But-2-enoyl-[acyl-carrier protein] + H2O (R04428, EC 4.2.1.59). Catalysed by 3-hydroxyacyl-[acyl-carrier protein] dehydratase / trans-2-decenoyl-[acyl-carrier protein] isomerase: fabA (FFU37_06660); 3-hydroxyacyl-[acyl-carrier-protein] dehydratase: fabZ (FFU37_03935).
Step 4: But-2-enoyl-[acyl-carrier protein] <=> Butyryl-[acp]. Butyryl-[acp] + NAD+ <=> But-2-enoyl-[acyl-carrier protein] + NADH + H+ (R04429, EC 1.3.1.9). Catalysed by enoyl-[acyl-carrier protein] reductase / trans-2-enoyl-CoA reductase (NAD+): FFU37_11210.
Step 5: Butyryl-[acp] + Malonyl-[acyl-carrier protein] <=> 3-Oxohexanoyl-[acp]. Butyryl-[acp] + Malonyl-[acyl-carrier protein] <=> 3-Oxohexanoyl-[acp] + CO2 + Acyl-carrier protein (R04952, EC 2.3.1.179, 2.3.1.41). Catalysed by 3-oxoacyl-[acyl-carrier-protein] synthase I: fabB; 3-oxoacyl-[acyl-carrier-protein] synthase II: fabF.
Step 6: 3-Oxohexanoyl-[acp] <=> (3R)-3-Hydroxyhexanoyl-[acyl-carrier protein]. (3R)-3-Hydroxyhexanoyl-[acyl-carrier protein] + NADP+ <=> 3-Oxohexanoyl-[acp] + NADPH + H+ (R04953, EC 1.1.1.100). Catalysed by 3-oxoacyl-[acyl-carrier protein] reductase: fabG, FFU37_06505.
Step 7: (3R)-3-Hydroxyhexanoyl-[acyl-carrier protein] <=> trans-Hex-2-enoyl-[acp]. (3R)-3-Hydroxyhexanoyl-[acyl-carrier protein] <=> trans-Hex-2-enoyl-[acp] + H2O (R04954, EC 4.2.1.59). Catalysed by 3-hydroxyacyl-[acyl-carrier protein] dehydratase / trans-2-decenoyl-[acyl-carrier protein] isomerase: fabA; 3-hydroxyacyl-[acyl-carrier-protein] dehydratase: fabZ.
Step 8: trans-Hex-2-enoyl-[acp] <=> Hexanoyl-[acp]. Hexanoyl-[acp] + NAD+ <=> trans-Hex-2-enoyl-[acp] + NADH + H+ (R04955, EC 1.3.1.9). Catalysed by enoyl-[acyl-carrier protein] reductase / trans-2-enoyl-CoA reductase (NAD+): FFU37_11210.
Step 9: Hexanoyl-[acp] + Malonyl-[acyl-carrier protein] <=> 3-Oxooctanoyl-[acp]. Hexanoyl-[acp] + Malonyl-[acyl-carrier protein] <=> 3-Oxooctanoyl-[acp] + CO2 + Acyl-carrier protein (R04957, EC 2.3.1.179, 2.3.1.41). Catalysed by 3-oxoacyl-[acyl-carrier-protein] synthase I: fabB; 3-oxoacyl-[acyl-carrier-protein] synthase II: fabF.
Step 10: 3-Oxooctanoyl-[acp] <=> (3R)-3-Hydroxyoctanoyl-[acyl-carrier protein]. (3R)-3-Hydroxyoctanoyl-[acyl-carrier protein] + NADP+ <=> 3-Oxooctanoyl-[acp] + NADPH + H+ (R04536, EC 1.1.1.100). Catalysed by 3-oxoacyl-[acyl-carrier protein] reductase: fabG, FFU37_06505.
Step 11: (3R)-3-Hydroxyoctanoyl-[acyl-carrier protein] <=> trans-Oct-2-enoyl-[acp]. (3R)-3-Hydroxyoctanoyl-[acyl-carrier protein] <=> trans-Oct-2-enoyl-[acp] + H2O (R04537, EC 4.2.1.59). Catalysed by 3-hydroxyacyl-[acyl-carrier protein] dehydratase / trans-2-decenoyl-[acyl-carrier protein] isomerase: fabA; 3-hydroxyacyl-[acyl-carrier-protein] dehydratase: fabZ.
Step 12: trans-Oct-2-enoyl-[acp] <=> Octanoyl-[acp]. Octanoyl-[acp] + NAD+ <=> trans-Oct-2-enoyl-[acp] + NADH + H+ (R04958, EC 1.3.1.9). Catalysed by enoyl-[acyl-carrier protein] reductase / trans-2-enoyl-CoA reductase (NAD+): FFU37_11210.
Step 13: Octanoyl-[acp] + Malonyl-[acyl-carrier protein] <=> 3-Oxodecanoyl-[acp]. Octanoyl-[acp] + Malonyl-[acyl-carrier protein] <=> 3-Oxodecanoyl-[acp] + CO2 + Acyl-carrier protein (R04960, EC 2.3.1.179, 2.3.1.41). Catalysed by 3-oxoacyl-[acyl-carrier-protein] synthase I: fabB; 3-oxoacyl-[acyl-carrier-protein] synthase II: fabF.
Step 14: 3-Oxodecanoyl-[acp] <=> (3R)-3-Hydroxydecanoyl-[acyl-carrier protein]. (3R)-3-Hydroxydecanoyl-[acyl-carrier protein] + NADP+ <=> 3-Oxodecanoyl-[acp] + NADPH (R04534, EC 1.1.1.100). Catalysed by 3-oxoacyl-[acyl-carrier protein] reductase: fabG, FFU37_06505.
Step 15: (3R)-3-Hydroxydecanoyl-[acyl-carrier protein] <=> trans-Dec-2-enoyl-[acp]. (3R)-3-Hydroxydecanoyl-[acyl-carrier protein] <=> trans-Dec-2-enoyl-[acp] + H2O (R04535, EC 4.2.1.59). Catalysed by 3-hydroxyacyl-[acyl-carrier protein] dehydratase / trans-2-decenoyl-[acyl-carrier protein] isomerase: fabA; 3-hydroxyacyl-[acyl-carrier-protein] dehydratase: fabZ.
Step 16: trans-Dec-2-enoyl-[acp] <=> Decanoyl-[acp]. Decanoyl-[acp] + NAD+ <=> trans-Dec-2-enoyl-[acp] + NADH + H+ (R04961, EC 1.3.1.9). Catalysed by enoyl-[acyl-carrier protein] reductase / trans-2-enoyl-CoA reductase (NAD+): FFU37_11210.
Step 17: Decanoyl-[acp] + Malonyl-[acyl-carrier protein] <=> 3-Oxododecanoyl-[acp]. Decanoyl-[acp] + Malonyl-[acyl-carrier protein] <=> 3-Oxododecanoyl-[acp] + CO2 + Acyl-carrier protein (R04963, EC 2.3.1.179, 2.3.1.41). Catalysed by 3-oxoacyl-[acyl-carrier-protein] synthase I: fabB; 3-oxoacyl-[acyl-carrier-protein] synthase II: fabF.
Step 18: 3-Oxododecanoyl-[acp] <=> (3R)-3-Hydroxydodecanoyl-[acyl-carrier protein]. (3R)-3-Hydroxydodecanoyl-[acyl-carrier protein] + NADP+ <=> 3-Oxododecanoyl-[acp] + NADPH + H+ (R04964, EC 1.1.1.100). Catalysed by 3-oxoacyl-[acyl-carrier protein] reductase: fabG, FFU37_06505.
Step 19: (3R)-3-Hydroxydodecanoyl-[acyl-carrier protein] <=> trans-Dodec-2-enoyl-[acp]. (3R)-3-Hydroxydodecanoyl-[acyl-carrier protein] <=> trans-Dodec-2-enoyl-[acp] + H2O (R04965, EC 4.2.1.59). Catalysed by 3-hydroxyacyl-[acyl-carrier protein] dehydratase / trans-2-decenoyl-[acyl-carrier protein] isomerase: fabA; 3-hydroxyacyl-[acyl-carrier-protein] dehydratase: fabZ.
Step 20: trans-Dodec-2-enoyl-[acp] <=> Dodecanoyl-[acyl-carrier protein]. Dodecanoyl-[acyl-carrier protein] + NAD+ <=> trans-Dodec-2-enoyl-[acp] + NADH + H+ (R04724, EC 1.3.1.9). Catalysed by enoyl-[acyl-carrier protein] reductase / trans-2-enoyl-CoA reductase (NAD+): FFU37_11210.
Step 21: Dodecanoyl-[acyl-carrier protein] + Malonyl-[acyl-carrier protein] <=> 3-Oxotetradecanoyl-[acp]. Dodecanoyl-[acyl-carrier protein] + Malonyl-[acyl-carrier protein] <=> 3-Oxotetradecanoyl-[acp] + CO2 + Acyl-carrier protein (R04726, EC 2.3.1.179, 2.3.1.41). Catalysed by 3-oxoacyl-[acyl-carrier-protein] synthase I: fabB; 3-oxoacyl-[acyl-carrier-protein] synthase II: fabF.
Step 22: 3-Oxotetradecanoyl-[acp] <=> (3R)-3-Hydroxytetradecanoyl-[acyl-carrier protein]. (3R)-3-Hydroxytetradecanoyl-[acyl-carrier protein] + NADP+ <=> 3-Oxotetradecanoyl-[acp] + NADPH + H+ (R04566, EC 1.1.1.100). Catalysed by 3-oxoacyl-[acyl-carrier protein] reductase: fabG, FFU37_06505.
Step 23: (3R)-3-Hydroxytetradecanoyl-[acyl-carrier protein] <=> trans-Tetradec-2-enoyl-[acp]. (3R)-3-Hydroxytetradecanoyl-[acyl-carrier protein] <=> trans-Tetradec-2-enoyl-[acp] + H2O (R04568, EC 4.2.1.59). Catalysed by 3-hydroxyacyl-[acyl-carrier protein] dehydratase / trans-2-decenoyl-[acyl-carrier protein] isomerase: fabA; 3-hydroxyacyl-[acyl-carrier-protein] dehydratase: fabZ.
Step 24: trans-Tetradec-2-enoyl-[acp] <=> Tetradecanoyl-[acp]. Tetradecanoyl-[acp] + NAD+ <=> trans-Tetradec-2-enoyl-[acp] + NADH + H+ (R04966, EC 1.3.1.9). Catalysed by enoyl-[acyl-carrier protein] reductase / trans-2-enoyl-CoA reductase (NAD+): FFU37_11210.
Step 25: Tetradecanoyl-[acp] + Malonyl-[acyl-carrier protein] <=> 3-Oxohexadecanoyl-[acp]. Tetradecanoyl-[acp] + Malonyl-[acyl-carrier protein] <=> 3-Oxohexadecanoyl-[acp] + CO2 + Acyl-carrier protein (R04968, EC 2.3.1.179, 2.3.1.41). Catalysed by 3-oxoacyl-[acyl-carrier-protein] synthase I: fabB; 3-oxoacyl-[acyl-carrier-protein] synthase II: fabF.
Step 26: 3-Oxohexadecanoyl-[acp] <=> (3R)-3-Hydroxypalmitoyl-[acyl-carrier protein]. (3R)-3-Hydroxypalmitoyl-[acyl-carrier protein] + NADP+ <=> 3-Oxohexadecanoyl-[acp] + NADPH + H+ (R04543, EC 1.1.1.100). Catalysed by 3-oxoacyl-[acyl-carrier protein] reductase: fabG, FFU37_06505.
Step 27: (3R)-3-Hydroxypalmitoyl-[acyl-carrier protein] <=> trans-Hexadec-2-enoyl-[acp]. (3R)-3-Hydroxypalmitoyl-[acyl-carrier protein] <=> trans-Hexadec-2-enoyl-[acp] + H2O (R04544, EC 4.2.1.59). Catalysed by 3-hydroxyacyl-[acyl-carrier protein] dehydratase / trans-2-decenoyl-[acyl-carrier protein] isomerase: fabA; 3-hydroxyacyl-[acyl-carrier-protein] dehydratase: fabZ.
Step 28: trans-Hexadec-2-enoyl-[acp] <=> Hexadecanoyl-[acp]. Hexadecanoyl-[acp] + NAD+ <=> trans-Hexadec-2-enoyl-[acp] + NADH + H+ (R04969, EC 1.3.1.9). Catalysed by enoyl-[acyl-carrier protein] reductase / trans-2-enoyl-CoA reductase (NAD+): FFU37_11210.

[beta-Oxidation (module M00087, complete in this genome)]
Step 1: Palmitoyl-CoA <=> trans-Hexadec-2-enoyl-CoA. Palmitoyl-CoA + FAD <=> trans-Hexadec-2-enoyl-CoA + FADH2 (R01279, EC 1.3.99.-). Catalysed by acyl-CoA dehydrogenase: FFU37_04345, FFU37_04505, FFU37_19865.
Step 2: trans-Hexadec-2-enoyl-CoA <=> (S)-3-Hydroxyhexadecanoyl-CoA. (S)-3-Hydroxyhexadecanoyl-CoA <=> trans-Hexadec-2-enoyl-CoA + H2O (R04738, EC 4.2.1.17). Catalysed by 3-hydroxyacyl-CoA dehydrogenase / enoyl-CoA hydratase / 3-hydroxybutyryl-CoA epimerase: fadJ (FFU37_10315); 3-hydroxyacyl-CoA dehydrogenase / enoyl-CoA hydratase / 3-hydroxybutyryl-CoA epimerase / enoyl-CoA isomerase: fadB (FFU37_15495).
Step 3: (S)-3-Hydroxyhexadecanoyl-CoA <=> 3-Oxopalmitoyl-CoA. (S)-3-Hydroxyhexadecanoyl-CoA + NAD+ <=> 3-Oxopalmitoyl-CoA + NADH + H+ (R04737, EC 1.1.1.35). Catalysed by 3-hydroxyacyl-CoA dehydrogenase / enoyl-CoA hydratase / 3-hydroxybutyryl-CoA epimerase: fadJ; 3-hydroxyacyl-CoA dehydrogenase / enoyl-CoA hydratase / 3-hydroxybutyryl-CoA epimerase / enoyl-CoA isomerase: fadB.
Step 4: 3-Oxopalmitoyl-CoA <=> Tetradecanoyl-CoA + Acetyl-CoA. Tetradecanoyl-CoA + Acetyl-CoA <=> CoA + 3-Oxopalmitoyl-CoA (R03991, EC 2.3.1.16). Catalysed by acetyl-CoA acyltransferase: fadI (FFU37_10320), fadA (FFU37_15490).
Step 5: Tetradecanoyl-CoA <=> trans-Tetradec-2-enoyl-CoA. Tetradecanoyl-CoA + FAD <=> trans-Tetradec-2-enoyl-CoA + FADH2 (R03990, EC 1.3.99.-). Catalysed by acyl-CoA dehydrogenase: FFU37_04345, FFU37_04505, FFU37_19865.
Step 6: trans-Tetradec-2-enoyl-CoA <=> (S)-3-Hydroxytetradecanoyl-CoA. (S)-3-Hydroxytetradecanoyl-CoA <=> trans-Tetradec-2-enoyl-CoA + H2O (R04740, EC 4.2.1.17). Catalysed by 3-hydroxyacyl-CoA dehydrogenase / enoyl-CoA hydratase / 3-hydroxybutyryl-CoA epimerase: fadJ; 3-hydroxyacyl-CoA dehydrogenase / enoyl-CoA hydratase / 3-hydroxybutyryl-CoA epimerase / enoyl-CoA isomerase: fadB.
Step 7: (S)-3-Hydroxytetradecanoyl-CoA <=> 3-Oxotetradecanoyl-CoA. (S)-3-Hydroxytetradecanoyl-CoA + NAD+ <=> 3-Oxotetradecanoyl-CoA + NADH (R04739, EC 1.1.1.35). Catalysed by 3-hydroxyacyl-CoA dehydrogenase / enoyl-CoA hydratase / 3-hydroxybutyryl-CoA epimerase: fadJ; 3-hydroxyacyl-CoA dehydrogenase / enoyl-CoA hydratase / 3-hydroxybutyryl-CoA epimerase / enoyl-CoA isomerase: fadB.
Step 8: 3-Oxotetradecanoyl-CoA <=> Lauroyl-CoA + Acetyl-CoA. Lauroyl-CoA + Acetyl-CoA <=> CoA + 3-Oxotetradecanoyl-CoA (R03858, EC 2.3.1.16). Catalysed by acetyl-CoA acyltransferase: fadI, fadA.
Step 9: Lauroyl-CoA <=> 2-trans-Dodecenoyl-CoA. Lauroyl-CoA + FAD <=> 2-trans-Dodecenoyl-CoA + FADH2 (R03857, EC 1.3.99.-). Catalysed by acyl-CoA dehydrogenase: FFU37_04345, FFU37_04505, FFU37_19865.
Step 10: 2-trans-Dodecenoyl-CoA <=> (S)-3-Hydroxydodecanoyl-CoA. (S)-3-Hydroxydodecanoyl-CoA <=> 2-trans-Dodecenoyl-CoA + H2O (R04170, EC 4.2.1.17). Catalysed by 3-hydroxyacyl-CoA dehydrogenase / enoyl-CoA hydratase / 3-hydroxybutyryl-CoA epimerase: fadJ; 3-hydroxyacyl-CoA dehydrogenase / enoyl-CoA hydratase / 3-hydroxybutyryl-CoA epimerase / enoyl-CoA isomerase: fadB.
Step 11: (S)-3-Hydroxydodecanoyl-CoA <=> 3-Oxododecanoyl-CoA. (S)-3-Hydroxydodecanoyl-CoA + NAD+ <=> 3-Oxododecanoyl-CoA + NADH + H+ (R04741, EC 1.1.1.35). Catalysed by 3-hydroxyacyl-CoA dehydrogenase / enoyl-CoA hydratase / 3-hydroxybutyryl-CoA epimerase: fadJ; 3-hydroxyacyl-CoA dehydrogenase / enoyl-CoA hydratase / 3-hydroxybutyryl-CoA epimerase / enoyl-CoA isomerase: fadB.
Step 12: 3-Oxododecanoyl-CoA <=> Decanoyl-CoA + Acetyl-CoA. Decanoyl-CoA + Acetyl-CoA <=> CoA + 3-Oxododecanoyl-CoA (R04742, EC 2.3.1.16). Catalysed by acetyl-CoA acyltransferase: fadI, fadA.
Step 13: Decanoyl-CoA <=> trans-Dec-2-enoyl-CoA. Decanoyl-CoA + FAD <=> trans-Dec-2-enoyl-CoA + FADH2 (R04754, EC 1.3.99.-). Catalysed by acyl-CoA dehydrogenase: FFU37_04345, FFU37_04505, FFU37_19865.
Step 14: trans-Dec-2-enoyl-CoA <=> (S)-Hydroxydecanoyl-CoA. (S)-Hydroxydecanoyl-CoA <=> trans-Dec-2-enoyl-CoA + H2O (R04744, EC 4.2.1.17). Catalysed by 3-hydroxyacyl-CoA dehydrogenase / enoyl-CoA hydratase / 3-hydroxybutyryl-CoA epimerase: fadJ; 3-hydroxyacyl-CoA dehydrogenase / enoyl-CoA hydratase / 3-hydroxybutyryl-CoA epimerase / enoyl-CoA isomerase: fadB.
Step 15: (S)-Hydroxydecanoyl-CoA <=> 3-Oxodecanoyl-CoA. Reaction R04743. No gene is listed for this step.
Step 16: 3-Oxodecanoyl-CoA <=> Octanoyl-CoA + Acetyl-CoA. Octanoyl-CoA + Acetyl-CoA <=> CoA + 3-Oxodecanoyl-CoA (R03778, EC 2.3.1.16). Catalysed by acetyl-CoA acyltransferase: fadI, fadA.
Step 17: Octanoyl-CoA <=> trans-Oct-2-enoyl-CoA. Octanoyl-CoA + FAD <=> trans-Oct-2-enoyl-CoA + FADH2 (R03777, EC 1.3.99.-). Catalysed by acyl-CoA dehydrogenase: FFU37_04345, FFU37_04505, FFU37_19865.
Step 18: trans-Oct-2-enoyl-CoA <=> (S)-3-Hydroxyoctanoyl-CoA. (S)-3-Hydroxyoctanoyl-CoA <=> trans-Oct-2-enoyl-CoA + H2O (R04746, EC 4.2.1.17). Catalysed by 3-hydroxyacyl-CoA dehydrogenase / enoyl-CoA hydratase / 3-hydroxybutyryl-CoA epimerase: fadJ; 3-hydroxyacyl-CoA dehydrogenase / enoyl-CoA hydratase / 3-hydroxybutyryl-CoA epimerase / enoyl-CoA isomerase: fadB.
Step 19: (S)-3-Hydroxyoctanoyl-CoA <=> 3-Oxooctanoyl-CoA. (S)-3-Hydroxyoctanoyl-CoA + NAD+ <=> 3-Oxooctanoyl-CoA + NADH + H+ (R04745, EC 1.1.1.35). Catalysed by 3-hydroxyacyl-CoA dehydrogenase / enoyl-CoA hydratase / 3-hydroxybutyryl-CoA epimerase: fadJ; 3-hydroxyacyl-CoA dehydrogenase / enoyl-CoA hydratase / 3-hydroxybutyryl-CoA epimerase / enoyl-CoA isomerase: fadB.
Step 20: 3-Oxooctanoyl-CoA <=> Hexanoyl-CoA + Acetyl-CoA. Hexanoyl-CoA + Acetyl-CoA <=> CoA + 3-Oxooctanoyl-CoA (R04747, EC 2.3.1.16). Catalysed by acetyl-CoA acyltransferase: fadI, fadA.
Step 21: Hexanoyl-CoA <=> trans-Hex-2-enoyl-CoA. Hexanoyl-CoA + FAD <=> trans-Hex-2-enoyl-CoA + FADH2 (R04751, EC 1.3.99.-). Catalysed by acyl-CoA dehydrogenase: FFU37_04345, FFU37_04505, FFU37_19865.
Step 22: trans-Hex-2-enoyl-CoA <=> (S)-Hydroxyhexanoyl-CoA. (S)-Hydroxyhexanoyl-CoA <=> trans-Hex-2-enoyl-CoA + H2O (R04749, EC 4.2.1.17). Catalysed by 3-hydroxyacyl-CoA dehydrogenase / enoyl-CoA hydratase / 3-hydroxybutyryl-CoA epimerase: fadJ; 3-hydroxyacyl-CoA dehydrogenase / enoyl-CoA hydratase / 3-hydroxybutyryl-CoA epimerase / enoyl-CoA isomerase: fadB.
Step 23: (S)-Hydroxyhexanoyl-CoA <=> 3-Oxohexanoyl-CoA. (S)-Hydroxyhexanoyl-CoA + NAD+ <=> 3-Oxohexanoyl-CoA + NADH + H+ (R04748, EC 1.1.1.35). Catalysed by 3-hydroxyacyl-CoA dehydrogenase / enoyl-CoA hydratase / 3-hydroxybutyryl-CoA epimerase: fadJ; 3-hydroxyacyl-CoA dehydrogenase / enoyl-CoA hydratase / 3-hydroxybutyryl-CoA epimerase / enoyl-CoA isomerase: fadB.
Step 24: 3-Oxohexanoyl-CoA <=> Butanoyl-CoA + Acetyl-CoA. Acetyl-CoA + Butanoyl-CoA <=> CoA + 3-Oxohexanoyl-CoA (R01177, EC 2.3.1.16, 2.3.1.9). Catalysed by acetyl-CoA C-acetyltransferase: FFU37_06475; acetyl-CoA acyltransferase: fadI, fadA.
Step 25: Butanoyl-CoA <=> Crotonoyl-CoA. Butanoyl-CoA + FAD <=> FADH2 + Crotonoyl-CoA (R01175, EC 1.3.99.-). Catalysed by acyl-CoA dehydrogenase: FFU37_04345, FFU37_04505, FFU37_19865.
Step 26: Crotonoyl-CoA <=> (S)-3-Hydroxybutanoyl-CoA. (S)-3-Hydroxybutanoyl-CoA <=> Crotonoyl-CoA + H2O (R03026, EC 4.2.1.17). Catalysed by 3-hydroxyacyl-CoA dehydrogenase / enoyl-CoA hydratase / 3-hydroxybutyryl-CoA epimerase: fadJ; 3-hydroxyacyl-CoA dehydrogenase / enoyl-CoA hydratase / 3-hydroxybutyryl-CoA epimerase / enoyl-CoA isomerase: fadB.
Step 27: (S)-3-Hydroxybutanoyl-CoA <=> Acetoacetyl-CoA. (S)-3-Hydroxybutanoyl-CoA + NAD+ <=> Acetoacetyl-CoA + NADH + H+ (R01975, EC 1.1.1.35). Catalysed by 3-hydroxyacyl-CoA dehydrogenase / enoyl-CoA hydratase / 3-hydroxybutyryl-CoA epimerase: fadJ; 3-hydroxyacyl-CoA dehydrogenase / enoyl-CoA hydratase / 3-hydroxybutyryl-CoA epimerase / enoyl-CoA isomerase: fadB.
Step 28: Acetoacetyl-CoA <=> Acetyl-CoA. 2 Acetyl-CoA <=> CoA + Acetoacetyl-CoA (R00238, EC 2.3.1.16, 2.3.1.9). Catalysed by acetyl-CoA C-acetyltransferase: FFU37_06475; acetyl-CoA acyltransferase: fadI, fadA.

[Citrate cycle (TCA cycle, Krebs cycle) (module M00009, complete in this genome)]
Step 1: Acetyl-CoA + Oxaloacetate <=> Citrate. Citrate + CoA <=> Acetyl-CoA + H2O + Oxaloacetate (R00351, EC 2.3.3.1, 2.3.3.5). Catalysed by citrate synthase: FFU37_07270; 2-methylcitrate synthase: prpC (FFU37_05510).
Step 2: Citrate <=> Isocitrate. Citrate <=> cis-Aconitate + H2O (R01325, EC 4.2.1.3). Catalysed by aconitate hydratase 2 / 2-methylisocitrate dehydratase: acnB (FFU37_16375); aconitate hydratase A / 2-methylisocitrate dehydratase: acnA (FFU37_16245). Then: Isocitrate <=> cis-Aconitate + H2O (R01900, EC 4.2.1.3). Catalysed by aconitate hydratase 2 / 2-methylisocitrate dehydratase: acnB; aconitate hydratase A / 2-methylisocitrate dehydratase: acnA. Alternatively: Citrate <=> Isocitrate (R01324, EC 4.2.1.3). Catalysed by aconitate hydratase 2 / 2-methylisocitrate dehydratase: acnB; aconitate hydratase A / 2-methylisocitrate dehydratase: acnA.
Step 3: Isocitrate <=> 2-Oxoglutarate. Isocitrate + NADP+ <=> Oxalosuccinate + NADPH + H+ (R01899, EC 1.1.1.42). Catalysed by isocitrate dehydrogenase: FFU37_05630, FFU37_07705. Then: Oxalosuccinate <=> 2-Oxoglutarate + CO2 (R00268, EC 1.1.1.42). Catalysed by isocitrate dehydrogenase: FFU37_05630, FFU37_07705. Alternatively: Isocitrate + NADP+ <=> 2-Oxoglutarate + CO2 + NADPH + H+ (R00267, EC 1.1.1.42). Catalysed by isocitrate dehydrogenase: FFU37_05630, FFU37_07705. Alternatively: Isocitrate + NAD+ <=> 2-Oxoglutarate + CO2 + NADH + H+ (R00709, EC 1.1.1.41). Catalysed by isocitrate dehydrogenase (NAD+): FFU37_16890.
Step 4: 2-Oxoglutarate + Enzyme N6-(lipoyl)lysine => [Dihydrolipoyllysine-residue succinyltransferase] S-succinyldihydrolipoyllysine. 2-Oxoglutarate + Thiamin diphosphate <=> 3-Carboxy-1-hydroxypropyl-ThPP + CO2 (R00621, EC 1.2.4.2). Catalysed by 2-oxoglutarate dehydrogenase E1 component: sucA (FFU37_07245). Then: 3-Carboxy-1-hydroxypropyl-ThPP + Enzyme N6-(lipoyl)lysine <=> [Dihydrolipoyllysine-residue succinyltransferase] S-succinyldihydrolipoyllysine + Thiamin diphosphate (R03316, EC 1.2.4.2). Catalysed by 2-oxoglutarate dehydrogenase E1 component: sucA. Alternatively: 2-Oxoglutarate + Enzyme N6-(lipoyl)lysine <=> [Dihydrolipoyllysine-residue succinyltransferase] S-succinyldihydrolipoyllysine + CO2 (R01700, EC 1.2.4.2). Catalysed by 2-oxoglutarate dehydrogenase E1 component: sucA.
Step 5: [Dihydrolipoyllysine-residue succinyltransferase] S-succinyldihydrolipoyllysine => Succinyl-CoA + Enzyme N6-(dihydrolipoyl)lysine. Succinyl-CoA + Enzyme N6-(dihydrolipoyl)lysine <=> CoA + [Dihydrolipoyllysine-residue succinyltransferase] S-succinyldihydrolipoyllysine (R02570, EC 2.3.1.61). Catalysed by 2-oxoglutarate dehydrogenase E2 component (dihydrolipoamide succinyltransferase): odhB (FFU37_07240).
Step 6: Enzyme N6-(dihydrolipoyl)lysine <=> Enzyme N6-(lipoyl)lysine. Enzyme N6-(dihydrolipoyl)lysine + NAD+ <=> Enzyme N6-(lipoyl)lysine + NADH + H+ (R07618, EC 1.8.1.4). Catalysed by dihydrolipoyl dehydrogenase: FFU37_03005, lpdA (FFU37_13385).
Step 7: Succinyl-CoA <=> Succinate. ATP + Succinate + CoA <=> ADP + Orthophosphate + Succinyl-CoA (R00405, EC 6.2.1.5). Catalysed by succinyl-CoA synthetase alpha subunit: sucD (FFU37_07230); succinyl-CoA synthetase beta subunit: sucC (FFU37_07235). Alternatively: Succinyl-CoA + Acetate <=> Acetyl-CoA + Succinate (R10343, EC 2.8.3.18). Catalysed by succinyl-CoA:acetate CoA-transferase: FFU37_04030.
Step 8: Succinate <=> Fumarate. Quinone + Succinate <=> Hydroquinone + Fumarate (R02164, EC 1.3.5.1). Catalysed by succinate dehydrogenase flavoprotein subunit: sdhA (FFU37_07255); succinate dehydrogenase iron-sulfur subunit: FFU37_07250; succinate dehydrogenase cytochrome b subunit: sdhC (FFU37_07265); succinate dehydrogenase membrane anchor subunit: sdhD (FFU37_07260).
Step 9: Fumarate <=> (S)-Malate. (S)-Malate <=> Fumarate + H2O (R01082, EC 4.2.1.2). Catalysed by fumarate hydratase, class I: FFU37_09085; fumarate hydratase, class II: FFU37_15700.
Step 10: (S)-Malate <=> Oxaloacetate. (S)-Malate + NAD+ <=> Oxaloacetate + NADH + H+ (R00342, EC 1.1.1.37). Catalysed by malate dehydrogenase: mdh (FFU37_13340).

[Tetrahydrofolate biosynthesis, GTP => THF (module M00126, complete in this genome)]
Step 1: GTP <=> Formamidopyrimidine nucleoside triphosphate. GTP + H2O <=> Formamidopyrimidine nucleoside triphosphate (R00428, EC 3.5.4.16). Catalysed by GTP cyclohydrolase IA: folE (FFU37_15005); GTP cyclohydrolase IB: FFU37_12500.
Step 2: Formamidopyrimidine nucleoside triphosphate <=> 2,5-Diaminopyrimidine nucleoside triphosphate. Formamidopyrimidine nucleoside triphosphate + H2O <=> 2,5-Diaminopyrimidine nucleoside triphosphate + Formate (R05046, EC 3.5.4.16). Catalysed by GTP cyclohydrolase IA: folE; GTP cyclohydrolase IB: FFU37_12500.
Step 3: 2,5-Diaminopyrimidine nucleoside triphosphate <=> 2,5-Diamino-6-(5'-triphosphoryl-3',4'-trihydroxy-2'-oxopentyl)-amino-4-oxopyrimidine (R05048, EC 3.5.4.16). Catalysed by GTP cyclohydrolase IA: folE; GTP cyclohydrolase IB: FFU37_12500.
Step 4: 2,5-Diamino-6-(5'-triphosphoryl-3',4'-trihydroxy-2'-oxopentyl)-amino-4-oxopyrimidine <=> 7,8-Dihydroneopterin 3'-triphosphate. 7,8-Dihydroneopterin 3'-triphosphate + H2O <=> 2,5-Diamino-6-(5'-triphosphoryl-3',4'-trihydroxy-2'-oxopentyl)-amino-4-oxopyrimidine (R04639, EC 3.5.4.16). Catalysed by GTP cyclohydrolase IA: folE; GTP cyclohydrolase IB: FFU37_12500.
Step 5: 7,8-Dihydroneopterin 3'-triphosphate <=> Dihydroneopterin phosphate. Reaction R04638. No gene is listed for this step.
Step 6: Dihydroneopterin phosphate <=> 7,8-Dihydroneopterin. Reaction R04621. No gene is listed for this step.
* Alternative to steps 5-6: 7,8-Dihydroneopterin 3'-triphosphate <=> 7,8-Dihydroneopterin. 7,8-Dihydroneopterin 3'-triphosphate + 3 H2O <=> 7,8-Dihydroneopterin + 3 Orthophosphate (R04620, EC 3.1.3.1). Catalysed by alkaline phosphatase: FFU37_15185, FFU37_15190, FFU37_17035; alkaline phosphatase D: FFU37_05070, FFU37_16795.
Step 7: 7,8-Dihydroneopterin <=> 6-(Hydroxymethyl)-7,8-dihydropterin. 7,8-Dihydroneopterin <=> Glycolaldehyde + 6-(Hydroxymethyl)-7,8-dihydropterin (R03504, EC 4.1.2.25). Catalysed by 7,8-dihydroneopterin aldolase/epimerase/oxygenase: folB (FFU37_11640).
Step 8: 6-(Hydroxymethyl)-7,8-dihydropterin <=> 6-Hydroxymethyl-7,8-dihydropterin diphosphate. ATP + 6-(Hydroxymethyl)-7,8-dihydropterin <=> AMP + 6-Hydroxymethyl-7,8-dihydropterin diphosphate (R03503, EC 2.7.6.3). Catalysed by 2-amino-4-hydroxy-6-hydroxymethyldihydropteridine diphosphokinase: folK (FFU37_11635), folK (FFU37_11990).
Step 9: From the product of step 7: 6-(Hydroxymethyl)-7,8-dihydropterin <=> Dihydropteroate. 6-(Hydroxymethyl)-7,8-dihydropterin + 4-Aminobenzoate <=> Dihydropteroate + H2O (R03066, EC 2.5.1.15). Catalysed by dihydropteroate synthase: folP (FFU37_03590).
Step 10: From the product of step 8: 6-Hydroxymethyl-7,8-dihydropterin diphosphate <=> Dihydropteroate. 6-Hydroxymethyl-7,8-dihydropterin diphosphate + 4-Aminobenzoate <=> Diphosphate + Dihydropteroate (R03067, EC 2.5.1.15). Catalysed by dihydropteroate synthase: folP.
Step 11: Dihydropteroate <=> Dihydrofolate. ATP + Dihydropteroate + L-Glutamate <=> ADP + Orthophosphate + Dihydrofolate (R02237, EC 6.3.2.12, 6.3.2.17). Catalysed by dihydrofolate synthase / folylpolyglutamate synthase: folC (FFU37_03665).
Step 12: Dihydrofolate <=> Tetrahydrofolate. Tetrahydrofolate + NAD+ <=> Dihydrofolate + NADH + H+ (R00936, EC 1.5.1.3). Catalysed by dihydrofolate reductase: folA (FFU37_13315); dihydromonapterin reductase / dihydrofolate reductase: folM (FFU37_15000). Alternatively: Tetrahydrofolate + NADP+ <=> Dihydrofolate + NADPH + H+ (R00939, EC 1.5.1.3). Catalysed by dihydrofolate reductase: folA; dihydromonapterin reductase / dihydrofolate reductase: folM.

[Pentose phosphate pathway (Pentose phosphate cycle) (module M00004, complete in this genome)]
Step 1: beta-D-Glucose 6-phosphate <=> D-Glucono-1,5-lactone 6-phosphate. beta-D-Glucose 6-phosphate + NADP+ <=> D-Glucono-1,5-lactone 6-phosphate + NADPH + H+ (R02736, EC 1.1.1.363, 1.1.1.49). Catalysed by glucose-6-phosphate 1-dehydrogenase: zwf (FFU37_09220). Alternatively: beta-D-Glucose 6-phosphate + NAD+ <=> D-Glucono-1,5-lactone 6-phosphate + NADH + H+ (R10907, EC 1.1.1.363). Catalysed by glucose-6-phosphate 1-dehydrogenase: zwf.
Step 2: D-Glucono-1,5-lactone 6-phosphate <=> 6-Phospho-D-gluconate. D-Glucono-1,5-lactone 6-phosphate + H2O <=> 6-Phospho-D-gluconate (R02035, EC 3.1.1.31). Catalysed by 6-phosphogluconolactonase: pgl (FFU37_09215).
Step 3: 6-Phospho-D-gluconate <=> D-Ribulose 5-phosphate. 6-Phospho-D-gluconate + NADP+ <=> D-Ribulose 5-phosphate + CO2 + NADPH + H+ (R01528, EC 1.1.1.44). Catalysed by 6-phosphogluconate dehydrogenase: gndA (FFU37_06170). Alternatively: 6-Phospho-D-gluconate + NAD+ <=> D-Ribulose 5-phosphate + CO2 + NADH + H+ (R10221, EC 1.1.1.343). Catalysed by 6-phosphogluconate dehydrogenase: gndA.
Step 4: D-Ribulose 5-phosphate <=> D-Xylulose 5-phosphate (R01529, EC 5.1.3.1). Catalysed by ribulose-phosphate 3-epimerase: FFU37_00605.
Step 5: From the product of step 3: D-Ribulose 5-phosphate <=> D-Ribose 5-phosphate. D-Ribose 5-phosphate <=> D-Ribulose 5-phosphate (R01056, EC 5.3.1.6). Catalysed by ribose 5-phosphate isomerase A: rpiA (FFU37_11575).
Step 6: D-Ribose 5-phosphate + D-Xylulose 5-phosphate <=> Sedoheptulose 7-phosphate + D-Glyceraldehyde 3-phosphate. Sedoheptulose 7-phosphate + D-Glyceraldehyde 3-phosphate <=> D-Ribose 5-phosphate + D-Xylulose 5-phosphate (R01641, EC 2.2.1.1). Catalysed by transketolase: tkt (FFU37_07845), tkt (FFU37_11555).
Step 7: Sedoheptulose 7-phosphate + D-Glyceraldehyde 3-phosphate <=> D-Erythrose 4-phosphate + D-Fructose 6-phosphate (R08575, EC 2.2.1.2). Catalysed by transaldolase: tal (FFU37_07840), tal (FFU37_12760).
Step 8: D-Erythrose 4-phosphate + D-Xylulose 5-phosphate <=> D-Fructose 6-phosphate + D-Glyceraldehyde 3-phosphate. D-Fructose 6-phosphate + D-Glyceraldehyde 3-phosphate <=> D-Erythrose 4-phosphate + D-Xylulose 5-phosphate (R01067, EC 2.2.1.1). Catalysed by transketolase: tkt.
Step 9: D-Fructose 6-phosphate <=> alpha-D-Glucose 6-phosphate. alpha-D-Glucose 6-phosphate <=> D-Fructose 6-phosphate (R13199, EC 5.3.1.9). Catalysed by glucose-6-phosphate isomerase: FFU37_09225.
Step 10: alpha-D-Glucose 6-phosphate <=> beta-D-Glucose 6-phosphate (R02739, EC 5.1.3.15, 5.3.1.9). Catalysed by glucose-6-phosphate 1-epimerase: FFU37_15125; glucose-6-phosphate isomerase: FFU37_09225.

[Valine/isoleucine biosynthesis, pyruvate => valine / 2-oxobutanoate => isoleucine (module M00019, complete in this genome)]
Step 1: Pyruvate <=> (S)-2-Acetolactate. (S)-2-Acetolactate + CO2 <=> 2 Pyruvate (R00226, EC 2.2.1.6). Catalysed by acetolactate synthase I/II/III large subunit: FFU37_00295, FFU37_16880; acetolactate synthase I/III small subunit: ilvN (FFU37_16875); acetolactate synthase II small subunit: ilvM (FFU37_00300).
Step 2: (S)-2-Acetolactate <=> 3-Hydroxy-3-methyl-2-oxobutanoic acid (R05071, EC 1.1.1.86). Catalysed by ketol-acid reductoisomerase: ilvC (FFU37_03480).
Step 3: 3-Hydroxy-3-methyl-2-oxobutanoic acid => (R)-2,3-Dihydroxy-3-methylbutanoate. (R)-2,3-Dihydroxy-3-methylbutanoate + NADP+ <=> 3-Hydroxy-3-methyl-2-oxobutanoic acid + NADPH + H+ (R04440, EC 1.1.1.86). Catalysed by ketol-acid reductoisomerase: ilvC.
* Alternative to steps 2-3: (S)-2-Acetolactate => (R)-2,3-Dihydroxy-3-methylbutanoate. (R)-2,3-Dihydroxy-3-methylbutanoate + NADP+ <=> (S)-2-Acetolactate + NADPH + H+ (R04439, EC 1.1.1.86). Catalysed by ketol-acid reductoisomerase: ilvC.
